Glycerophospholipid metabolism in Prevotella bivia DNF00320
Subsystem of Prevotella_bivia_DNF00320_RAST_fbamodel_SEED_model (opencobra/COBRA.papers), a genome-scale metabolic model of Prevotella bivia DNF00320. It holds 6 reactions and 4 genes.
The model file names no subsystems; reactions are grouped by the subsystem or pathway that their identifiers have in BiGG, VMH, KEGG or MetaCyc, so a group may be only a fragment of its pathway.

reaction | equation | compartment | EC | gene rule | PMID
rxn00758_c0: sn-Glycero-3-phosphocholine glycerophosphohydrolase | H2O + Glycerophosphocholine => H+ + Glycerol-3-phosphate + Choline | cytosol_0 | 3.1.4.2, 3.1.4.46 | Prevotella_bivia_DNF00320.RAST.CDS.1043 | -
rxn00616_c0: sn-Glycerol-3-phosphate:(acceptor) 2-oxidoreductase | FAD + H+ + Glycerol-3-phosphate <=> Glycerone-phosphate + FADH2 | cytosol_0 | 1.1.5.3, 1.1.99.5 | Prevotella_bivia_DNF00320.RAST.CDS.1040 or Prevotella_bivia_DNF00320.RAST.CDS.1039 | -
rxn00612_c0: sn-Glycerol-3-phosphate:NADP+ 2-oxidoreductase | NADP + Glycerol-3-phosphate <=> NADPH + H+ + Glycerone-phosphate | cytosol_0 | 1.1.1.94 | Prevotella_bivia_DNF00320.RAST.CDS.673 | -
rxn00611_c0: sn-Glycerol-3-phosphate:NAD+ 2-oxidoreductase | NAD + Glycerol-3-phosphate <=> NADH + H+ + Glycerone-phosphate | cytosol_0 | 1.1.1.8, 1.1.1.94 | Prevotella_bivia_DNF00320.RAST.CDS.673 | -
rxn00620_c0: CDPglycerol phosphoglycerohydrolase | 2 H+ + Glycerol-3-phosphate + CMP => H2O + CDPglycerol | cytosol_0 | 3.6.1.16 | unknown gene | -
rxn01073_c0: sn-Glycero-3-phosphoethanolamine glycerophosphohydrolase | H2O + Glycerophosphoethanolamine => H+ + Glycerol-3-phosphate + Aminoethanol | cytosol_0 | 3.1.4.2, 3.1.4.46 | Prevotella_bivia_DNF00320.RAST.CDS.1043 | -

Genes: Prevotella_bivia_DNF00320.RAST.CDS.1040, Prevotella_bivia_DNF00320.RAST.CDS.1039, Prevotella_bivia_DNF00320.RAST.CDS.673, Prevotella_bivia_DNF00320.RAST.CDS.1043